AGORA2 Streptococcus agalactiae BSU252: Vitamin B12 metabolism
Organism: Streptococcus agalactiae BSU252
10 reactions.

reaction | equation | compartment | EC | gene rule | PMID
Cobinamide adenyltransferase | ATP + Cobinamide + H+ <-> Adenosyl cobinamide + triphosphate(5-) | cytosol | 2.5.1.17 | - | -
Adenosyl cobinamide kinase | Adenosyl cobinamide + ATP -> Adenosyl cobinamide phosphate + ADP + H+ | cytosol | 2.7.1.156 | - | -
Adenosyl cobinamide phosphate guanyltransferase | Adenosyl cobinamide phosphate + GTP + H+ -> Adenosine-GDP-cobinamide + Diphosphate | cytosol | 2.7.1.156 | - | -
Adenosylcobalamin 5-phosphate synthase | Adenosine-GDP-cobinamide + N1-(alpha-D-ribosyl)-5,6-dimethylbenzimidazole -> Adenosylcobalamin + GMP + H+ | cytosol | 3.1.3.73 | - | -
Oxygen Independent coproporphyrinogen-III oxidase | 2 S-Adenosyl-L-methionine + Coproporphyrinogen III -> 2 CO2 + 2 5-Deoxyadenosine + 2 L-methionine + Protoporphyrinogen IX | cytosol | 1.3.99.22 | - | -
protoporphyrinogen oxidase (anaerobic) | 3 Fumarate + Protoporphyrinogen IX -> Protoporphyrin + 3 Succinate | cytosol | 1.3.3.4 | - | -
alpha-ribazole 5-phosphate phosphatase | N1-(5-Phospho-alpha-D-ribosyl)-5,6-dimethylbenzimidazole + H2O -> phosphate + N1-(alpha-D-ribosyl)-5,6-dimethylbenzimidazole | cytosol | 3.1.3.- | - | -
uroporphyrinogen methyltransferase | 2 S-Adenosyl-L-methionine + Uroporphyrinogen III -> 2 S-Adenosyl-L-homocysteine + dihydrosirohydrochlorin + H+ | cytosol | 2.1.1.107 | - | -
sirohydrochlorin dehydrogenase (NAD) | dihydrosirohydrochlorin + NAD+ -> H+ + NADH + sirohydrochlorin | cytosol | 1.3.1.76, 2.1.1.107 | - | -
sirohydrochlorin ferrochelatase | Fe2+ + sirohydrochlorin -> 3 H+ + Siroheme | cytosol | 2.1.1.107, 1.3.1.76, 4.99.1.4 | - | -